Cardiolipin Biosynthesis CL(10:0/14:1(11Z)/18:0/28:0) (SMP0003589, PW004387)

Organism: Saccharomyces cerevisiae
Category: Metabolic

Summary:
The biosynthesis of cardiolipin (CL) begins in the endoplasmic reticulum. Glycerone phosphate interacts with an NADPH resulting in the release of NADP and glycerol 3-phosphate. Glycerol 3-phosphate reacts with glycerol-3-phosphate O-acyltransferase resulting in the release of 1-acyl-sn-glycerol 3-phosphate (lysophosphatidic acid or LysoPA). The resulting compound reacts with an acyl-CoA via lysophosphatidate acyltransferase, resulting in the release of a phosphatidic acid (PA or 1,2-diacyl-sn-glycerol 3-phosphate). Phosphatidic acid is transported to the mitochondrial outer membrane. Once in, it gets transported into the mitochondrial inner membrane. The phosphatidic acid reacts with cytidine triphosphate through a phosphatidate cytidyltransferase resulting in the release of a CDP-diacylglycerol (CDP-DG). The resulting compound reacts with a glycerol 3-phosphate through a CDP-diacylglycerol-glycerol-3-phosphate 3-phosphatidyltransferase resulting in the release of cytidine monophosphate and phosphatidylglycerophosphate (PGP). PGP reacts with phosphatidylglycerophosphatase GEP4 resulting in the release of phosphatidylglycerol (PG). PG reacts with a CDP-DG through a cardiolipin synthase resulting in the release of CL and cytidine monophosphate. Cardiolipin remodelling begins with the removal of an acyl chain to form 1-monolysocardiolipin (1-MLCL) via the lipase Cld1p. This is followed by the enzyme Taz1p transferring an acyl chain from a phospholipid (e.g. phosphatidylcholine) to reform cardiolipin.

Reactions:
1. Hydrogen Ion + Glycerone phosphate + NADPH => NADP + Glycerol 3-phosphate
2. (2E)-Hexadecenoyl-CoA + Glycerol 3-phosphate => Coenzyme A + 1-palmitoylglycerol 3-phosphate; catalysed by Glycerol-3-phosphate O-acyltransferase (GPT2, SCT1)
3. Palmityl-CoA + 1-palmitoylglycerol 3-phosphate => Coenzyme A + PA(10:0/14:1(11Z)); catalysed by oleoyl-CoA: lysophosphatidate acyltransferase (LOA1, ALE1, TGL4, SLC1, TGL5)
4. Transport: PA(10:0/14:1(11Z)) [Endoplasmic Reticulum] => PA(10:0/14:1(11Z)) [Mitochondrial Outer Membrane]; transporter: ERMES COMPLEX (MMM1, MDM12, MDM10, MDM34)
5. Transport: PA(10:0/14:1(11Z)) [Mitochondrial Outer Membrane] => PA(10:0/14:1(11Z)) [Inner Membrane]; transporter: Ups1/Mdm35p heterodimer (UPS1, MDM35)
6. Cytidine triphosphate + Hydrogen Ion + PA(10:0/14:1(11Z)) => CDP-DG(10:0/14:1(11Z)) + Pyrophosphate; catalysed by Phosphatidate cytidylyltransferase (CDS1, TAM41); EC 2.7.7.41
7. CDP-DG(10:0/14:1(11Z)) + Glycerol 3-phosphate => Cytidine monophosphate + PGP(16:0/16:0) + Hydrogen Ion; catalysed by CDP-diacylglycerol--glycerol-3-phosphate 3-phosphatidyltransferase (PGS1); EC 2.7.8.5
8. Water + PGP(16:0/16:0) => PG(16:0/16:0) + Phosphate; catalysed by Phosphatidylglycerophosphatase GEP4, mitochondrial (GEP4); EC 3.1.3.27
9. PG(16:0/16:0) + CDP-DG(18:0/28:0) => Cytidine monophosphate + CL(10:0/14:1(11Z)/18:0/28:0) + Hydrogen Ion; catalysed by Cardiolipin synthase (CMP-forming) (CRD1); EC 2.7.8.41
10. CL(10:0/14:1(11Z)/18:0/28:0) => CL(10:0/14:1(11Z)/18:0/28:0) (the change is not specified)
11. CL(10:0/14:1(11Z)/18:0/28:0) => 1-MLCL(0:0/16:0/16:0/16:0); catalysed by lipase Cldp1 (CENPK1137D_3078)
12. 1-MLCL(0:0/16:0/16:0/16:0) => 2-MLCL(16:0/16:0/16:0/0:0)
13. 2-MLCL(16:0/16:0/16:0/0:0) => 2-MLCL(16:0/16:0/16:0/0:0) (the change is not specified)
14. 2-MLCL(16:0/16:0/16:0/0:0) => CL(10:0/14:1(11Z)/18:0/28:0); catalysed by transacylase Taz1p (CENPK1137D_1833)

Proteins:
Glycerol-3-phosphate O-acyltransferase 2 (GPT2, P36148); Glycerol-3-phosphate O-acyltransferase 1 (SCT1, P32784); acyl-CoA:lyso-phospholipid acyltransferase (ALE1, Q08548); Probable 1-acyl-sn-glycerol-3-phosphate acyltransferase (SLC1, P33333); Lipase 4 (TGL4, P36165); Lysophosphatidic acid:oleoyl-CoA acyltransferase 1 (LOA1, Q06508); Lipase 5 (TGL5, Q12043); CDP-diacylglycerol--glycerol-3-phosphate 3-phosphatidyltransferase (PGS1, P25578); Phosphatidate cytidylyltransferase, mitochondrial (TAM41, P53230); Phosphatidylglycerophosphatase GEP4, mitochondrial (GEP4, P38812); Protein UPS1, mitochondrial (UPS1, Q05776); Mitochondrial distribution and morphology protein 34 (MDM34, P53083); Phosphatidate cytidylyltransferase (CDS1, P38221); Mitochondrial distribution and morphology protein 35 (MDM35, O60200); Maintenance of mitochondrial morphology protein 1 (MMM1, P41800); Mitochondrial distribution and morphology protein 10 (MDM10, P18409); Mitochondrial distribution and morphology protein 12 (MDM12, Q92328); Cardiolipin synthase (CMP-forming) (CRD1, Q07560); lipase Cldp1 (CENPK1137D_3078, N1P9W4); transacylase Taz1p (CENPK1137D_1833, N1NWI7)

Metabolites:
(2E)-Hexadecenoyl-CoA; 1-MLCL(0:0/16:0/16:0/16:0); 1-palmitoylglycerol 3-phosphate; 2-MLCL(16:0/16:0/16:0/0:0); CDP-DG(10:0/14:1(11Z)); CDP-DG(18:0/28:0); CL(10:0/14:1(11Z)/18:0/28:0); Coenzyme A; Cytidine monophosphate; Cytidine triphosphate; Glycerol 3-phosphate; Glycerone phosphate; Hydrogen Ion; NADP; NADPH; PA(10:0/14:1(11Z)); PG(16:0/16:0); PGP(16:0/16:0); Palmityl-CoA; Phosphate; Pyrophosphate; Water